Glyoxylate and dicarboxylate metabolism in Actinoplanes friuliensis DSM 7358
Subsystem of KBase model GCF_000494755.1, a genome-scale metabolic model of Actinoplanes friuliensis DSM 7358. It holds 13 reactions and 32 genes.
The model file names no subsystems; reactions are grouped by the subsystem or pathway that their identifiers have in BiGG, VMH, KEGG or MetaCyc, so a group may be only a fragment of its pathway.

- NAD + Glycerate <-> NADH + H+ + Tartronate semialdehyde in the cytosol. (R)-Glycerate:NAD+ oxidoreductase (EC 1.1.1.60), encoded by AFR_RS42310 and AFR_RS26285 and AFR_RS15735.
- Hydroxypyruvate <-> Tartronate semialdehyde in the cytosol. hydroxypyruvate aldose-ketose-isomerase (EC 5.3.1.22), encoded by AFR_RS20910.
- NADP + Glycerate <-> NADPH + H+ + Tartronate semialdehyde in the cytosol. (R)-Glycerate:NADP+ oxidoreductase (EC 1.1.1.60), encoded by AFR_RS42310 and AFR_RS26285 and AFR_RS15735.
- Isocitrate <-> Succinate + Glyoxalate in the cytosol. isocitrate glyoxylate-lyase (succinate-forming) (EC 4.1.3.1), encoded by AFR_RS25940.
- H2O + NAD + Glyoxalate <-> NADH + 2 H+ + Oxalate in the cytosol. aldehyde dehydrogenase (glyoxylate, NAD), encoded by AFR_RS39690 and AFR_RS16695 and AFR_RS39175 and AFR_RS12670 and AFR_RS19495 and AFR_RS05765 and AFR_RS39695 and AFR_RS17045 and AFR_RS35825 and AFR_RS05755.
- 4-Hydroxy-2-oxoglutarate <-> Pyruvate + Glyoxalate in the cytosol. 4-hydroxy-2-oxoglutarate glyoxylate-lyase (pyruvate-forming) (EC 4.1.3.16, 4.1.3.42), encoded by AFR_RS33065.
- 2 H2O2 -> 2 H2O + O2 in the cytosol. hydrogen-peroxide:hydrogen-peroxide oxidoreductase (EC 1.11.1.21, 1.11.1.6), encoded by AFR_RS22155 and AFR_RS12475 and AFR_RS15355 and AFR_RS23550 and AFR_RS20580.
- NAD + Tartrate <-> NADH + H+ + Oxaloglycolate in the cytosol. tartrate dehydrogenase (EC 1.1.1.93), encoded by AFR_RS12805.
- NAD + meso-Tartrate <-> NADH + H+ + Oxaloglycolate in the cytosol. meso-Tartaric acid:NAD+ oxidoreductase (EC 1.1.1.93), encoded by AFR_RS12805.
- NAD + Formate -> NADH + CO2 in the cytosol. Formate:NAD+ oxidoreductase (EC 1.17.1.9, 1.2.1.2), encoded by AFR_RS27890 or (AFR_RS28095 and AFR_RS28100) or AFR_RS28090 or AFR_RS42865.
- H2O + 2-Phosphoglycolate -> Phosphate + Glycolate in the cytosol. 2-Phosphoglycolate phosphohydrolase (EC 3.1.3.18), encoded by AFR_RS35035 and AFR_RS31925.
- O2 + Glycolate -> H2O2 + Glyoxalate in the cytosol. Glycolate:oxygen 2-oxidoreductase (EC 1.1.3.15), encoded by AFR_RS22435 and AFR_RS19780 and AFR_RS00985.
- H2O + NAD + Glycolaldehyde -> NADH + 2 H+ + Glycolate in the cytosol. glycolaldehyde:NAD+ oxidoreductase (EC 1.2.1.21), no gene assigned.